AGORA2 Staphylococcus aureus subsp aureus 21209: Vitamin B2 metabolism
Organism: Staphylococcus aureus subsp aureus 21209
14 reactions and 14 genes.

1. 3,4-Dihydroxy-2-butanone-4-phosphate synthase, EC 4.1.99.12
   D-ribulose 5-phosphate(2-) → 3,4-dihydroxy-2-butanone 4-phosphate + Formate + H+  (cytosol)
   Genes: 904735.3.765_6.peg

2. riboflavin synthase, EC 2.5.1.9
   4-(1-D-Ribitylamino)-5-aminouracil + 3,4-dihydroxy-2-butanone 4-phosphate → 6,7-Dimethyl-8-(1-D-ribityl)lumazine + 2 H2O + phosphate  (cytosol)
   Genes: 904735.3.764_8.peg

3. riboflavin synthase, EC 2.5.1.9
   2 6,7-Dimethyl-8-(1-D-ribityl)lumazine → 4-(1-D-Ribitylamino)-5-aminouracil + Riboflavin  (cytosol)
   Genes: 904735.3.766_10.peg

4. Riboflavin Kinase, EC 2.7.1.26
   ATP + Riboflavin → ADP + FMN + H+  (cytosol)
   Genes: 904735.3.260_19_17.peg

5. FMN Adenylyltransferase, EC 2.7.7.2
   ATP + FMN + H+ → FAD + Diphosphate  (cytosol)
   Genes: 904735.3.260_19_17.peg

6. FMN reductase, EC 1.5.1.29
   FMN + H+ + NADH → Reduced FMN + NAD+  (cytosol)
   Genes: SA21209_RS08130

7. diaminohydroxyphosphoribosylaminopryrimidine deaminase (25drapp), EC 3.5.4.26
   2,5-Diamino-6-(ribosylamino)-4-(3H)-pyrimidinone 5-phosphate + H2O + H+ → 5-Amino-6-(5-phosphoribosylamino)uracil + Ammonium  (cytosol)
   Genes: 904735.3.767_2_5.peg

8. 5-amino-6-(5-phosphoribosylamino)uracil reductase, EC 1.1.1.193
   5-Amino-6-(5-phosphoribosylamino)uracil + H+ + NADPH → 5-Amino-6-(5-phosphoribitylamino)uracil + NADP+  (cytosol)
   Genes: 904735.3.767_2_5.peg

9. pyrimidine phosphatase, EC 3.1.3.-
   5-Amino-6-(5-phosphoribitylamino)uracil + H2O → 4-(1-D-Ribitylamino)-5-aminouracil + phosphate  (cytosol)
   Genes: 904735.3.340.peg

10. Ferroxidase, EC 1.16.3.1
   4 Fe2+ + 4 H+ + O2 → 4 Fe3+ + 2 H2O  (cytosol)
   Genes: SA21209_RS15820

11. GTP cyclohydrolase II, EC 3.5.4.25
   GTP + 3 H2O → 2,5-Diamino-6-hydroxy-4-(5-phosphoribosylamino)-pyrimidine + Formate + 2 H+ + Diphosphate  (cytosol)
   Genes: 904735.3.765_6.peg

12. diaminohydroxyphosphoribosylaminopyrimidine deaminase, EC 3.5.4.26
   2,5-Diamino-6-hydroxy-4-(5-phosphoribosylamino)-pyrimidine + H2O + H+ → 5-Amino-6-(5-phosphoribosylamino)uracil + Ammonium  (cytosol)
   Genes: SA21209_RS07715 and SA21209_RS07715

13. GTP diphosphokinase, EC 2.7.6.5
   ATP + GTP → AMP + Guanosine 3-diphosphate 5-triphosphate + H+  (cytosol)
   Genes: SA21209_RS10210 or (SA21209_RS12140 or SA21209_RS05275)

14. 5-Nucleotidase (dTMP), EC 3.1.3.35, 3.1.3.5, 3.1.3.89
   H2O + NMN → phosphate + N-Ribosylnicotinamide  (cytosol)
   Genes: SA21209_RS16810 or SA21209_RS19065

Genes: 904735.3.767_2_5.peg, 904735.3.765_6.peg, SA21209_RS07715, SA21209_RS15820, 904735.3.260_19_17.peg, SA21209_RS08130, SA21209_RS10210, SA21209_RS12140, SA21209_RS05275, SA21209_RS16810, SA21209_RS19065, 904735.3.340.peg, 904735.3.764_8.peg, 904735.3.766_10.peg